Listeria_monocytogenes_FSL_R2_561 (opencobra/cobratoolbox): Fatty acid oxidation
Organism: Listeria monocytogenes
8 reactions and 5 genes.

1. acetyl-CoA C-acyltransferase (butanoyl-CoA) (r) (ACACT2r), EC 2.3.1.16, 2.3.1.9
   Acetyl-CoA + Butanoyl-CoA <-> 3-Oxohexanoyl-CoA + CoA  (cytosol)
   Genes: (393126.8.peg.1491 or 393126.8.peg.1492) or (393126.8.peg.1491 or 393126.8.peg.1492)

2. acetyl-CoA C-acyltransferase (hexanoyl-CoA) (r) (ACACT3r), EC 2.3.1.9
   Acetyl-CoA + Hexanoyl-CoA (n-C6:0CoA) <-> 3-Oxooctanoyl-CoA + CoA  (cytosol)
   Genes: 393126.8.peg.1491 or 393126.8.peg.1492

3. acetyl-CoA C-acyltransferase (octanoyl-CoA) (r) (ACACT4r), EC 2.3.1.16, 2.3.1.9
   Acetyl-CoA + Octanoyl-CoA (n-C8:0CoA) <-> 3-Oxodecanoyl-CoA + CoA  (cytosol)
   Genes: 393126.8.peg.1491 or 393126.8.peg.1492

4. acetyl-CoA C-acyltransferase (decanoyl-CoA) (r) (ACACT5r), EC 2.3.1.9
   Acetyl-CoA + Decanoyl-CoA (n-C10:0CoA) <-> 3-Oxododecanoyl-CoA + CoA  (cytosol)
   Genes: 393126.8.peg.1491 or 393126.8.peg.1492

5. acetyl-CoA C-acyltransferase (dodecanoyl-CoA) (r) (ACACT6r), EC 2.3.1.16, 2.3.1.9
   Acetyl-CoA + Dodecanoyl-CoA (n-C12:0CoA) <-> 3-Oxotetradecanoyl-CoA + CoA  (cytosol)
   Genes: 393126.8.peg.1491 or 393126.8.peg.1492

6. acetyl-CoA C-acyltransferase (tetradecanoyl-CoA) (r) (ACACT7r), EC 2.3.1.155, 2.3.1.16, 2.3.1.9
   Acetyl-CoA + Tetradecanoyl-CoA (n-C14:0CoA) <-> 3-oxopalmitoyl-CoA(4-) + CoA  (cytosol)
   Genes: 393126.8.peg.1491 or 393126.8.peg.1492

7. Acetyl Coenzyme A Acp Transacylase (ACOATA), EC 2.3.1.-, 2.3.1.179, 2.3.1.180
   acyl carrier protein + Acetyl-CoA <-> Acetyl-ACP + CoA  (cytosol)
   Genes: 393126.8.peg.2291 and 393126.8.peg.2290

8. Malonyl Coenzyme A-Acp Transacylase (MCOATA), EC 2.3.1.-, 2.3.1.0, 2.3.1.39
   acyl carrier protein + Malonyl-CoA <-> CoA + Malonyl-[acyl-carrier protein]  (cytosol)
   Genes: 393126.8.peg.1894

Genes: 393126.8.peg.1491, 393126.8.peg.1492, 393126.8.peg.2291, 393126.8.peg.2290, 393126.8.peg.1894